Pathway: Ascorbate and aldarate metabolism - Bacillus amyloliquefaciens CC178
KEGG pathway bamc00053
Organism: Bacillus amyloliquefaciens CC178 (Prokaryotes > Bacteria > Bacilli > Bacillus)
The steps and any description are KEGG's general ones. This genome's genes are matched to them by orthology.
Only part of this genome's gene assignments is listed here.
Class: Metabolism > Carbohydrate metabolism

[Reactions]
  UDP-glucose => UDP-glucuronate. UDP-glucose + H2O + 2 NAD+ <=> UDP-glucuronate + 2 NADH + 2 H+ (R00286, EC 1.1.1.22). Catalysed by UDPglucose 6-dehydrogenase: U471_34000, U471_34790.
  L-Ribulose 5-phosphate <=> D-Xylulose 5-phosphate (R05850, EC 5.1.3.4). Catalysed by L-ribulose-5-phosphate 4-epimerase: U471_26840.
  D-Glucuronolactone <=> D-Glucarate. D-Glucuronolactone + NAD+ + 2 H2O <=> D-Glucarate + NADH + H+ (R02957, EC 1.2.1.3). Catalysed by aldehyde dehydrogenase (NAD+): U471_38490.
  2,5-Dioxopentanoate <=> 2-Oxoglutarate. 2,5-Dioxopentanoate + NADP+ + H2O <=> 2-Oxoglutarate + NADPH + H+ (R00264, EC 1.2.1.3). Catalysed by aldehyde dehydrogenase (NAD+): U471_38490.
